Lipopolysaccharide Biosynthesis / Recycling in an organism or community that the file does not name
Subsystem of 352_or_mb1_mdr_rdr_dp_mb2_lib_bz_fix (JorgeAEP/JorgeEspejel_MasterThesis), a genome-scale metabolic model of an organism or community that the file does not name. It holds 11 reactions and 10 genes.
The model file names no subsystems; reactions are grouped by the subsystem or pathway that their identifiers have in BiGG, VMH, KEGG or MetaCyc, so a group may be only a fragment of its pathway.

- D-Arabinose 5-phosphate + H2O + Phosphoenolpyruvate -> 3-Deoxy-D-manno-octulosonate 8-phosphate + Phosphate in the cytosol. 3-deoxy -D-manno-octulosonic -acid 8-phosphate synthase (EC 2.5.1.55), encoded by HDIOOA_01117. Rhea 14053, 14054; KEGG R03254; MetaNetX MNXR141202.
- H2O + 3-Deoxy-D-manno-octulosonate 8-phosphate -> 3-Deoxy-D-manno-2-octulosonate + Phosphate in the cytosol. 3-deoxy-manno-octulosonate-8-phosphatase (EC 3.1.3.45), encoded by HDIOOA_03080. Rhea 11500, 11501; MetaNetX MNXR141191.
- CTP + 3-Deoxy-D-manno-2-octulosonate -> CMP-3-deoxy-D-manno-octulosonate + Diphosphate in the cytosol. 3-deoxy-manno-octulosonate cytidylyltransferase (EC 2.7.7.38), encoded by HDIOOA_00378 or HDIOOA_03776. Rhea 23448, 23449; MetaNetX MNXR100932.
- CMP-3-deoxy-D-manno-octulosonate + 2,3,2'3'-Tetrakis(beta-hydroxymyristoyl)-D-glucosaminyl-1,6-beta-D-glucosamine 1,4'-bisphosphate -> CMP + H+ + KDO-lipid IV(A) in the cytosol. 3-deoxy-D-manno-octulosonic acid transferase (EC 2.4.99.12), no gene assigned. Rhea 28066, 28067; KEGG R04658; MetaNetX MNXR101683.
- CMP-3-deoxy-D-manno-octulosonate + KDO-lipid IV(A) -> CMP + H+ + KDO(2)-lipid IV(A) in the cytosol. 3-deoxy-D-manno-octulosonic acid transferase (EC 2.4.99.13), no gene assigned. Rhea 28062, 28063; KEGG R05074, R06285; MetaNetX MNXR101684.
- (R)-3-Hydroxytetradecanoyl-[acyl-carrier protein] + UDP-N-acetyl-D-glucosamine <-> Acyl carrier protein + UDP-3-O-(3-hydroxytetradecanoyl)-N-acetylglucosamine in the cytosol. UDP-N-acetylglucosamine acyltransferase (EC 2.3.1.129), encoded by HDIOOA_01575 or (HDIOOA_00159 and HDIOOA_01575). KEGG R04567; MetaNetX MNXR105028.
- H2O + UDP-3-O-(3-hydroxytetradecanoyl)-N-acetylglucosamine -> Acetate + UDP-3-O-(3-hydroxytetradecanoyl)-D-glucosamine in the cytosol. UDP-3-O-acetylglucosamine deacetylase (EC 3.5.1.108), encoded by HDIOOA_03922. Rhea 25209, 25210; KEGG R04587; MetaNetX MNXR105110.
- (R)-3-Hydroxytetradecanoyl-[acyl-carrier protein] + UDP-3-O-(3-hydroxytetradecanoyl)-D-glucosamine -> Acyl carrier protein + H+ + UDP-2,3-bis(3-hydroxytetradecanoyl)glucosamine in the cytosol. UDP-3-O-(3-hydroxymyristoyl)glucosamine acyltransferase (EC 2.3.1.191), encoded by HDIOOA_00157. KEGG R04550; MetaNetX MNXR105007.
- 2,3-Bis(3-hydroxytetradecanoyl)-beta-D-glucosaminyl 1-phosphate + UDP-2,3-bis(3-hydroxytetradecanoyl)glucosamine -> H+ + Lipid A Disaccharide + UDP in the cytosol. Lipid A disaccaride synthase (EC 2.4.1.182), no gene assigned. Rhea 22668, 22669; KEGG R04606; MetaNetX MNXR101119.
- ATP + Lipid A Disaccharide -> ADP + H+ + 2,3,2'3'-Tetrakis(beta-hydroxymyristoyl)-D-glucosaminyl-1,6-beta-D-glucosamine 1,4'-bisphosphate in the cytosol. Tetraacyldisaccharide 4'kinase (EC 2.7.1.130), encoded by HDIOOA_00380. Rhea 20700, 20701; KEGG R04657; MetaNetX MNXR104762.
- H2O + UDP-2,3-bis(3-hydroxytetradecanoyl)glucosamine -> 2 H+ + 2,3-Bis(3-hydroxytetradecanoyl)-beta-D-glucosaminyl 1-phosphate + UMP in the cytosol. UDP-sugar hydrolase (EC 3.6.1.54), encoded by HDIOOA_04773. Rhea 25213, 25214; KEGG R04549; MetaNetX MNXR105170.